One subsystem of faecalibacterium_taiwanense (brovolia/bacmodel), a genome-scale metabolic model of Faecalibacterium taiwanense: 82 reactions and 8 genes.

- 2-Oxoglutarate + L-Leucine <=> L-Glutamate + 4MOP in the cytosol. L-Leucine:2-oxoglutarate aminotransferase (EC 2.6.1.42), encoded by scaffold4_size319973_276. KEGG R01090; MetaNetX MNXR96229.
- 2-Oxoglutarate + L-Valine <=> L-Glutamate + 3-Methyl-2-oxobutanoate in the cytosol. L-Valine:2-oxoglutarate aminotransferase (EC 2.6.1.42), encoded by scaffold4_size319973_276. KEGG R01214; MetaNetX MNXR96230.
- 2-Oxoglutarate + L-Isoleucine <=> L-Glutamate + 3MOP in the cytosol. L-Isoleucine:2-oxoglutarate aminotransferase (EC 2.6.1.42), encoded by scaffold4_size319973_276. KEGG R02199; MetaNetX MNXR96228.
- H+ + NADH + (2E)-Dodecenoyl-[acp] => NAD + Dodecanoyl-ACP in the cytosol. Dodecanoyl-[acyl-carrier protein]:malonyl-CoA C-acyltransferase(decarboxylating, oxoacyl- and enoyl-reducing) (EC 1.3.1.9), encoded by scaffold2_size492260_162. KEGG R04724; MetaNetX MNXR109080.
- H+ + Dodecanoyl-ACP + Malonyl-acyl-carrierprotein- => CO2 + 3-oxotetradecanoyl-acp + ACP in the cytosol. dodecanoyl-[acyl-carrier-protein]:malonyl-[acyl-carrier-protein] C-acyltransferase (decarboxylating) (EC 2.3.1.179, 2.3.1.41), encoded by scaffold2_size492260_158 or scaffold2_size492260_163. KEGG R04726; MetaNetX MNXR109082.
- NADP + HMA <=> H+ + NADPH + 3-oxotetradecanoyl-acp in the cytosol. (3R)-3-Hydroxytetradecanoyl-[acyl-carrier-protein]:NADP+ oxidoreductase (EC 1.1.1.100), encoded by scaffold2_size492260_159. KEGG R04566; MetaNetX MNXR94944.
- H2O + Dodecanoyl-ACP => H+ + ACP + ddca in the cytosol. Dodecanoyl-[acyl-carrier-protein] hydrolase (EC 3.1.2.21), encoded by scaffold2_size492260_375 or scaffold4_size319973_183 or scaffold4_size319973_290. KEGG R04014; MetaNetX MNXR108591.
- (R)-3-Hydroxybutanoyl-[acyl-carrier protein] => H2O + But-2-enoyl-[acyl-carrier protein] in the cytosol. (3R)-3-Hydroxybutanoyl-[acyl-carrier-protein] hydro-lyase (EC 4.2.1.59), no gene assigned. KEGG R04428; MetaNetX MNXR94886.
- H+ + NADH + But-2-enoyl-[acyl-carrier protein] => NAD + Butyryl-ACP in the cytosol. Butyryl-[acyl-carrier protein]:malonyl-CoA C-acyltransferase(decarboxylating, oxoacyl- and enoyl-reducing) (EC 1.3.1.9), encoded by scaffold2_size492260_162. KEGG R04429; MetaNetX MNXR108883.
- H+ + Butyryl-ACP + Malonyl-acyl-carrierprotein- => CO2 + 3-Oxohexanoyl-[acp] + ACP in the cytosol. butyryl-[acyl-carrier protein]:malonyl-[acyl-carrier-protein] C-acyltransferase (decarboxylating) (EC 2.3.1.179, 2.3.1.41), encoded by scaffold2_size492260_158 or scaffold2_size492260_163. KEGG R04952; MetaNetX MNXR109245.
- NADP + D-3-Hydroxyhexanoyl-[acp] <=> H+ + NADPH + 3-Oxohexanoyl-[acp] in the cytosol. (3R)-3-Hydroxyhexanoyl-[acyl-carrier-protein]:NADP+ oxidoreductase (EC 1.1.1.100), encoded by scaffold2_size492260_159. KEGG R04953; MetaNetX MNXR94952.
- H+ + NADPH + But-2-enoyl-[acyl-carrier protein] => NADP + Butyryl-ACP in the cytosol. Butyryl-[acyl-carrier protein]:malonyl-CoA C-acyltransferase(decarboxylating, oxoacyl- and enoyl-reducing and thioester-hydrolysing) (EC 1.3.1.10, 1.3.1.104, 1.3.1.39), encoded by scaffold2_size492260_162. KEGG R04430; MetaNetX MNXR108884.
- (R)-3-Hydroxyacyl-[acyl-carrier protein] <=> H2O + But-2-enoyl-[acyl-carrier protein] in the cytosol. 3-hydroxyacyl-[acyl-carrier-protein] dehydratase (n-C4:0) (EC 4.2.1.59), no gene assigned.
- D-3-Hydroxyhexanoyl-[acp] <=> H2O + (2E)-Hexenoyl-[acp] in the cytosol. (3R)-3-Hydroxybutanoyl-[acyl-carrier-protein] hydro-lyase (EC 4.2.1.59), no gene assigned. KEGG R04954; MetaNetX MNXR94887.
- H+ + NADH + (2E)-Hexenoyl-[acp] => NAD + Hexanoyl-ACP in the cytosol. Hexanoyl-[acyl-carrier protein]:malonyl-CoA C-acyltransferase(decarboxylating, oxoacyl- and enoyl-reducing) (EC 1.3.1.9), encoded by scaffold2_size492260_162. KEGG R04955; MetaNetX MNXR109246.
- H+ + Hexanoyl-ACP + Malonyl-acyl-carrierprotein- => CO2 + 3-oxooctanoyl-acp + ACP in the cytosol. hexanoyl-[acyl-carrier protein]:malonyl-[acyl-carrier-protein] C-acyltransferase (decarboxylating) (EC 2.3.1.179, 2.3.1.41), encoded by scaffold2_size492260_158 or scaffold2_size492260_163. KEGG R04957; MetaNetX MNXR109248.
- NADP + (R)-3-Hydroxyoctanoyl-[acyl-carrier protein] <=> H+ + NADPH + 3-oxooctanoyl-acp in the cytosol. (3R)-3-Hydroxyoctanoyl-[acyl-carrier-protein]:NADP+ oxidoreductase (EC 1.1.1.100), encoded by scaffold2_size492260_159. KEGG R04536; MetaNetX MNXR94953.
- H+ + NADPH + (2E)-Hexenoyl-[acp] => NADP + Hexanoyl-ACP in the cytosol. Hexanoyl-[acyl-carrier protein]:oxoacyl- and enoyl-reducing and thioester-hydrolysing) (EC 1.3.1.10, 1.3.1.104, 1.3.1.39), encoded by scaffold2_size492260_162. KEGG R04956; MetaNetX MNXR109247.
- R-3-hydroxypalmitoyl-acyl-carrierprotein- <=> H2O + (2E)-Hexadecenoyl-[acp] in the cytosol. (3R)-3-Hydroxypalmitoyl-[acyl-carrier-protein] hydro-lyase (EC 4.2.1.59), no gene assigned. KEGG R04544; MetaNetX MNXR94881.
- H+ + NADH + (2E)-Hexadecenoyl-[acp] => NAD + hexadecanoyl-acp in the cytosol. Hexadecanoyl-[acyl-carrier protein]:malonyl-CoA C-acyltransferase(decarboxylating, oxoacyl- and enoyl-reducing) (EC 1.3.1.9), encoded by scaffold2_size492260_162. KEGG R04969; MetaNetX MNXR109258.
- H+ + NADPH + (2E)-Hexadecenoyl-[acp] => NADP + hexadecanoyl-acp in the cytosol. Hexadecanoyl-[acyl-carrier protein:malonyl-CoA C-acyltransferase(decarboxylating, oxoacyl- and enoyl-reducing and thioester-hydrolysing) (EC 1.3.1.10, 1.3.1.104, 1.3.1.39), encoded by scaffold2_size492260_162. KEGG R04970; MetaNetX MNXR109259.
- H+ + NADH + (2E)-Hexadecenoyl-[acp] => NAD + Palmitoyl-ACP in the cytosol. trans hexadecenoyl-[acp] reductase (EC 1.3.1.9), encoded by scaffold2_size492260_162.
- H+ + NADPH + (2E)-Hexadecenoyl-[acp] <=> NADP + Palmitoyl-ACP in the cytosol. trans hexadecenoyl-[acp] reductase (NADPH, B-specific) (EC 1.3.1.10, 1.3.1.104, 1.3.1.39), encoded by scaffold2_size492260_162.
- (R)-3-Hydroxyoctanoyl-[acyl-carrier protein] => H2O + (2E)-Octenoyl-[acp] in the cytosol. (3R)-3-Hydroxybutanoyl-[acyl-carrier-protein] hydro-lyase (EC 4.2.1.59), no gene assigned. KEGG R04537; MetaNetX MNXR94888.
- H+ + NADH + (2E)-Octenoyl-[acp] => NAD + Octanoyl-ACP in the cytosol. Octanoyl-[acyl-carrier protein]:malonyl-CoA C-acyltransferase(decarboxylating, oxoacyl- and enoyl-reducing) (EC 1.3.1.9), encoded by scaffold2_size492260_162. KEGG R04958; MetaNetX MNXR109249.
- H+ + Octanoyl-ACP + Malonyl-acyl-carrierprotein- => CO2 + 3-oxodecanoyl-acp + ACP in the cytosol. Octanoyl-[acyl-carrier protein]:malonyl-[acyl-carrier-protein] C-acyltransferase (decarboxylating) (EC 2.3.1.179, 2.3.1.41), encoded by scaffold2_size492260_158 or scaffold2_size492260_163. KEGG R04960; MetaNetX MNXR109251.
- H+ + NADPH + 3-oxodecanoyl-acp => NADP + (R)-3-Hydroxydecanoyl-[acyl-carrier protein] in the cytosol. (3R)-3-Hydroxydecanoyl-[acyl-carrier-protein]:NADP+ oxidoreductase (EC 1.1.1.100), encoded by scaffold2_size492260_159. KEGG R04534; MetaNetX MNXR94941.
- (R)-3-Hydroxydecanoyl-[acyl-carrier protein] <=> H2O + (2E)-Decenoyl-[acp] in the cytosol. (3R)-3-Hydroxybutanoyl-[acyl-carrier-protein] hydro-lyase (EC 4.2.1.59), no gene assigned. KEGG R04535; MetaNetX MNXR94876.
- H+ + NADH + (2E)-Decenoyl-[acp] => NAD + Decanoyl-ACP in the cytosol. Decanoyl-[acyl-carrier protein]:malonyl-CoA C-acyltransferase(decarboxylating, oxoacyl- and enoyl-reducing) (EC 1.3.1.9), encoded by scaffold2_size492260_162. KEGG R04961; MetaNetX MNXR109252.
- H+ + Decanoyl-ACP + Malonyl-acyl-carrierprotein- => CO2 + 3-oxododecanoyl-acp + ACP in the cytosol. Decanoyl-[acyl-carrier protein]:malonyl-[acyl-carrier-protein] C-acyltransferase (decarboxylating) (EC 2.3.1.179, 2.3.1.41), encoded by scaffold2_size492260_158 or scaffold2_size492260_163. KEGG R04963; MetaNetX MNXR109254.
- NADP + D-3-Hydroxydodecanoyl-[acp] <=> H+ + NADPH + 3-oxododecanoyl-acp in the cytosol. (3R)-3-Hydroxydodecanoyl-[acyl-carrier-protein]:NADP+ oxidoreductase (EC 1.1.1.100), encoded by scaffold2_size492260_159. KEGG R04964; MetaNetX MNXR94942.
- H+ + NADPH + (2E)-Decenoyl-[acp] => NADP + Decanoyl-ACP in the cytosol. Decanoyl-[acyl-carrier protein]:malonyl-CoA C-acyltransferase(decarboxylating, oxoacyl- and enoyl-reducing and thioester-hydrolysing) (EC 1.3.1.10, 1.3.1.104, 1.3.1.39), encoded by scaffold2_size492260_162. KEGG R04962; MetaNetX MNXR109253.
- H+ + NADPH + (2E)-Octenoyl-[acp] => NADP + Octanoyl-ACP in the cytosol. Octanoyl-[acyl-carrier protein]:malonyl-CoA C-acyltransferase(decarboxylating, oxoacyl- and enoyl-reducing and thioester-hydrolysing) (EC 1.3.1.10, 1.3.1.104, 1.3.1.39), encoded by scaffold2_size492260_162. KEGG R04959; MetaNetX MNXR109250.
- HMA <=> H2O + (2E)-Tetradecenoyl-[acp] in the cytosol. (3R)-3-Hydroxypalmitoyl-[acyl-carrier-protein] hydro-lyase (EC 4.2.1.59), no gene assigned. KEGG R04568; MetaNetX MNXR94879.
- H+ + NADH + (2E)-Tetradecenoyl-[acp] => NAD + Myristoyl-ACP in the cytosol. Tetradecanoyl-[acyl-carrier protein]:malonyl-CoA C-acyltransferase(decarboxylating, oxoacyl- and enoyl-reducing) (EC 1.3.1.9), encoded by scaffold2_size492260_162. KEGG R04966; MetaNetX MNXR109255.
- H+ + Myristoyl-ACP + Malonyl-acyl-carrierprotein- => CO2 + 3-oxohexadecanoyl-acp + ACP in the cytosol. Tetradecanoyl-[acyl-carrier protein]:malonyl-[acyl-carrier-protein] C-acyltransferase (decarboxylating) (EC 2.3.1.179, 2.3.1.41), encoded by scaffold2_size492260_158 or scaffold2_size492260_163. KEGG R04968; MetaNetX MNXR109257.
- NADP + R-3-hydroxypalmitoyl-acyl-carrierprotein- <=> H+ + NADPH + 3-oxohexadecanoyl-acp in the cytosol. (3R)-3-Hydroxypalmitoyl-[acyl-carrier-protein]:NADP+ oxidoreductase (EC 1.1.1.100), encoded by scaffold2_size492260_159. KEGG R04543; MetaNetX MNXR94946.
- H+ + NADPH + (2E)-Tetradecenoyl-[acp] => NADP + Myristoyl-ACP in the cytosol. Tetradecanoyl-[acyl-carrier protein]:malonyl-CoA C-acyltransferase(decarboxylating, oxoacyl- and enoyl-reducing and thioester-hydrolysing) (EC 1.3.1.10, 1.3.1.104, 1.3.1.39), encoded by scaffold2_size492260_162. KEGG R04967; MetaNetX MNXR109256.
- NADP + (R)-3-Hydroxybutanoyl-[acyl-carrier protein] <=> H+ + NADPH + Acetoacetyl-ACP in the cytosol. (3R)-3-Hydroxybutanoyl-[acyl-carrier protein]:NADP+ oxidoreductase (EC 1.1.1.100), encoded by scaffold2_size492260_159. KEGG R04533; MetaNetX MNXR94951.
- H+ + Malonyl-acyl-carrierprotein- + Acetyl-ACP => CO2 + Acetoacetyl-ACP + ACP in the cytosol. Acyl-[acyl-carrier-protein]:malonyl-[acyl-carrier-protein] C-acyltransferase (decarboxylating) (EC 2.3.1.179, 2.3.1.41), encoded by scaffold2_size492260_158 or scaffold2_size492260_163. KEGG R04355; MetaNetX MNXR100912.
- H+ + NADPH + (2E)-Dodecenoyl-[acp] => NADP + Dodecanoyl-ACP in the cytosol. Dodecanoyl-[acyl-carrier protein]: malonyl-CoA C-acyltransferase(decarboxylating, oxoacyl- and enoyl-reducing and thioester-hydrolysing) (EC 1.3.1.10, 1.3.1.104, 1.3.1.39), encoded by scaffold2_size492260_162. KEGG R04725; MetaNetX MNXR109081.
- H+ + NADPH + 4-methyl-3-oxo-hexanoyl-ACP <=> NADP + 4-methyl-3-hydroxy-hexanoyl-ACP in the cytosol. 4-methyl-3-oxo-hexanoyl-ACP:NADP+ oxidoreductase (EC 1.1.1.100), encoded by scaffold2_size492260_159.
- H+ + NADPH + 6-methyl-3-oxo-octanoyl-ACP <=> NADP + 6-methyl-3-hydroxy-octanoyl-ACP in the cytosol. 6-methyl-3-oxo-octanoyl-ACP:NADP+ oxidoreductase (EC 1.1.1.100), encoded by scaffold2_size492260_159.
- H+ + NADPH + 8-methyl-3-oxo-decanoyl-ACP <=> NADP + 8-methyl-3-hydroxy-decanoyl-ACP in the cytosol. 8-methyl-3-oxo-decanoyl-ACP:NADP+ oxidoreductase (EC 1.1.1.100), encoded by scaffold2_size492260_159.
- H+ + NADPH + 10-methyl-3-oxo-dodecanoyl-ACP <=> NADP + 10-methyl-3-hydroxy-dodecanoyl-ACP in the cytosol. 10-methyl-3-oxo-dodecanoyl-ACP:NADP+ oxidoreductase (EC 1.1.1.100), encoded by scaffold2_size492260_159.
- H+ + NADPH + 12-methyl-3-oxo-tetra-decanoyl-ACP <=> NADP + 12-methyl-3-hydroxy-tetra-decanoyl-ACP in the cytosol. 12-methyl-3-oxo-tetra-decanoyl-ACP:NADP+ oxidoreductase (EC 1.1.1.100), encoded by scaffold2_size492260_159.
- H+ + NADPH + 14-methyl-3-oxo-hexa-decanoyl-ACP <=> NADP + 14-methyl-3-hydroxy-hexa-decanoyl-ACP in the cytosol. 14-methyl-3-oxo-hexa-decanoyl-ACP:NADP+ oxidoreductase (EC 1.1.1.100), encoded by scaffold2_size492260_159.
- H+ + NADPH + 5-methyl-3-oxo-hexanoyl-ACP <=> NADP + 5-methyl-3-hydroxy-hexanoyl-ACP in the cytosol. 5-methyl-3-oxo-hexanoyl-ACP:NADP+ oxidoreductase (EC 1.1.1.100), encoded by scaffold2_size492260_159.
- H+ + NADPH + 7-methyl-3-oxo-octanoyl-ACP <=> NADP + 7-methyl-3-hydroxy-octanoyl-ACP in the cytosol. 7-methyl-3-oxo-octanoyl-ACP:NADP+ oxidoreductase (EC 1.1.1.100), encoded by scaffold2_size492260_159.
- H+ + NADPH + 9-methyl-3-oxo-decanoyl-ACP <=> NADP + 9-methyl-3-hydroxy-decanoyl-ACP in the cytosol. 9-methyl-3-oxo-decanoyl-ACP:NADP+ oxidoreductase (EC 1.1.1.100), encoded by scaffold2_size492260_159.
- H+ + NADPH + 11-methyl-3-oxo-dodecanoyl-ACP <=> NADP + 11-methyl-3-hydroxy-dodecanoyl-ACP in the cytosol. 11-methyl-3-oxo-dodecanoyl-ACP:NADP+ oxidoreductase (EC 1.1.1.100), encoded by scaffold2_size492260_159.
- H+ + NADPH + 13-methyl-3-oxo-tetra-decanoyl-ACP <=> NADP + 13-methyl-3-hydroxy-tetra-decanoyl-ACP in the cytosol. 13-methyl-3-oxo-tetra-decanoyl-ACP:NADP+ oxidoreductase (EC 1.1.1.100), encoded by scaffold2_size492260_159.
- H+ + NADPH + 15-methyl-3-oxo-hexa-decanoyl-ACP <=> NADP + 15-methyl-3-hydroxy-hexa-decanoyl-ACP in the cytosol. 15-methyl-3-oxo-hexa-decanoyl-ACP:NADP+ oxidoreductase (EC 1.1.1.100), encoded by scaffold2_size492260_159.
- H+ + NADPH + 4-methyl-3-oxo-pentanoyl-ACP <=> NADP + 4-methyl-3-hydroxy-pentanoyl-ACP in the cytosol. 4-methyl-3-oxo-pentanoyl-ACP:NADP+ oxidoreductase (EC 1.1.1.100), encoded by scaffold2_size492260_159.
- H+ + NADPH + 6-methyl-3-oxo-heptanoyl-ACP <=> NADP + 6-methyl-3-hydroxy-heptanoyl-ACP in the cytosol. 6-methyl-3-oxo-heptanoyl-ACP:NADP+ oxidoreductase (EC 1.1.1.100), encoded by scaffold2_size492260_159.
- H+ + NADPH + 8-methyl-3-oxo-nonanoyl-ACP <=> NADP + 8-methyl-3-hydroxy-nonanoyl-ACP in the cytosol. 8-methyl-3-oxo-nonanoyl-ACP:NADP+ oxidoreductase (EC 1.1.1.100), encoded by scaffold2_size492260_159.
- H+ + NADPH + 10-methyl-3-oxo-undecanoyl-ACP <=> NADP + 10-methyl-3-hydroxy-undecanoyl-ACP in the cytosol. 10-methyl-3-oxo-undecanoyl-ACP:NADP+ oxidoreductase (EC 1.1.1.100), encoded by scaffold2_size492260_159.
- H+ + NADPH + 12-methyl-3-oxo-tridecanoyl-ACP <=> NADP + 12-methyl-3-hydroxy-tridecanoyl-ACP in the cytosol. 12-methyl-3-oxo-tridecanoyl-ACP:NADP+ oxidoreductase (EC 1.1.1.100), encoded by scaffold2_size492260_159.
- H+ + NADPH + 14-methyl-3-oxo-pentadecanoyl-ACP <=> NADP + 14-methyl-3-hydroxy-pentadecanoyl-ACP in the cytosol. 14-methyl-3-oxo-pentadecanoyl-ACP:NADP+ oxidoreductase (EC 1.1.1.100), encoded by scaffold2_size492260_159.
- H+ + NADPH + 3-Oxooctodecanoyl-ACP <=> NADP + 3-Hydroxyoctodecanoyl-ACP in the cytosol. 3-Hydroxyoctodecanoyl-ACP:NADP+ oxidoreductase (EC 1.1.1.100), encoded by scaffold2_size492260_159.
- H+ + NADH + trans-2,3-Dehydroacyl-[acyl-carrier protein] => NAD + Acyl-[acyl-carrier protein] in the cytosol. acyl-[acyl-carrier-protein]:NAD+ oxidoreductase (EC 1.3.1.9), encoded by scaffold2_size492260_162. KEGG R01403; MetaNetX MNXR106970.
- H+ + NADPH + trans-2,3-Dehydroacyl-[acyl-carrier protein] => NADP + Acyl-[acyl-carrier protein] in the cytosol. Acyl-[acyl-carrier protein]:NADP+ oxidoreductase (A-specific) (EC 1.3.1.10, 1.3.1.104, 1.3.1.39), encoded by scaffold2_size492260_162. KEGG R01404; MetaNetX MNXR106971.
- R-3-hydroxypalmitoyl-acyl-carrierprotein- <=> H2O + 2-Hexadecenoyl-[acyl-carrier protein] in the cytosol. (3R)-3-Hydroxypalmitoyl-[acyl-carrier protein] hydro-lyase (EC 4.2.1.59), no gene assigned.
- H+ + NADH + (2E)-Octadecenoyl-[acp] => NAD + Stearoyl-[acyl-carrier protein] in the cytosol. rxn07579 (EC 1.3.1.9), encoded by scaffold2_size492260_162. KEGG R07765; MetaNetX MNXR111353.
- H+ + NADPH + 3-oxo-cis-dodec-5-enoyl-[acyl-carrier protein] <=> NADP + (R)-3-hydroxy-cis-dodec-5-enoyl-[acyl-carrier protein] in the cytosol. 3-oxoacyl-[acyl-carrier-protein] reductase (n-C12:1) (EC 1.1.1.100), encoded by scaffold2_size492260_159.
- (R)-3-hydroxy-cis-dodec-5-enoyl-[acyl-carrier protein] => H2O + trans-3-cis-5-dodecenoyl-[acyl-carrier protein] in the cytosol. 3-hydroxyacyl-[acyl-carrier-protein] dehydratase (n-C12:1) (EC 4.2.1.59), no gene assigned.
- H+ + NADH + trans-3-cis-5-dodecenoyl-[acyl-carrier protein] <=> NAD + cis-dodec-5-enoyl-[acyl-carrier protein] in the cytosol. enoyl-[acyl-carrier-protein] reductase (NADH) (n-C12:1) (EC 1.3.1.9), encoded by scaffold2_size492260_162.
- H+ + NADPH + trans-3-cis-5-dodecenoyl-[acyl-carrier protein] <=> NADP + cis-dodec-5-enoyl-[acyl-carrier protein] in the cytosol. enoyl-[acyl-carrier-protein] reductase (NADPH) (n-C12:1) (EC 1.3.1.10, 1.3.1.104, 1.3.1.39), encoded by scaffold2_size492260_162.
- H+ + NADPH + 3-oxo-cis-myristol-7-eoyl-[acyl-carrier protein] <=> NADP + (R)-3-hydroxy-cis-myristol-7-eoyl-[acyl-carrier protein] in the cytosol. 3-oxoacyl-[acyl-carrier-protein] reductase (n-C14:1) (EC 1.1.1.100), encoded by scaffold2_size492260_159.
- (R)-3-hydroxy-cis-myristol-7-eoyl-[acyl-carrier protein] => H2O + trans-3-cis-7-myristoleoyl-[acyl-carrier protein] in the cytosol. 3-hydroxyacyl-[acyl-carrier-protein] dehydratase (n-C14:1) (EC 4.2.1.59), no gene assigned.
- H+ + NADH + trans-3-cis-7-myristoleoyl-[acyl-carrier protein] <=> NAD + Tetradecenoyl-ACP in the cytosol. enoyl-[acyl-carrier-protein] reductase (NADH) (n-C14:1) (EC 1.3.1.9), encoded by scaffold2_size492260_162.
- H+ + NADPH + trans-3-cis-7-myristoleoyl-[acyl-carrier protein] <=> NADP + Tetradecenoyl-ACP in the cytosol. enoyl-[acyl-carrier-protein] reductase (NADPH) (n-C14:1) (EC 1.3.1.10, 1.3.1.104, 1.3.1.39), encoded by scaffold2_size492260_162.
- H+ + NADPH + 3-oxo-cis-palm-9-eoyl-[acyl-carrier protein] <=> NADP + (R)-3-hydroxy-cis-palm-9-eoyl-[acyl-carrier protein] in the cytosol. 3-oxoacyl-[acyl-carrier-protein] reductase (n-C16:1) (EC 1.1.1.100), encoded by scaffold2_size492260_159.
- (R)-3-hydroxy-cis-palm-9-eoyl-[acyl-carrier protein] => H2O + trans-3-cis-9-palmitoleoyl-[acyl-carrier protein] in the cytosol. 3-hydroxyacyl-[acyl-carrier-protein] dehydratase (n-C16:1) (EC 4.2.1.59), no gene assigned.
- H+ + NADH + trans-3-cis-9-palmitoleoyl-[acyl-carrier protein] <=> NAD + Hexadecenoyl-ACP in the cytosol. enoyl-[acyl-carrier-protein] reductase (NADH) (n-C16:1) (EC 1.3.1.9), encoded by scaffold2_size492260_162.
- H+ + NADPH + trans-3-cis-9-palmitoleoyl-[acyl-carrier protein] <=> NADP + Hexadecenoyl-ACP in the cytosol. enoyl-[acyl-carrier-protein] reductase (NADPH) (n-C16:1) (EC 1.3.1.10, 1.3.1.104, 1.3.1.39), encoded by scaffold2_size492260_162.
- H+ + NADPH + 3-Oxooctadecanoyl-[acyl-carrier protein] <=> NADP + R-3-Hydroxyoctadecanoyl-acyl-carrierprotein- in the cytosol. 3-oxoacyl-[acyl-carrier-protein] reductase (n-C18:0) (EC 1.1.1.100), encoded by scaffold2_size492260_159.
- R-3-Hydroxyoctadecanoyl-acyl-carrierprotein- => H2O + trans-octadec-2-enoyl-[acyl-carrier protein] in the cytosol. 3-hydroxyacyl-[acyl-carrier-protein] dehydratase (n-C18:0) (EC 4.2.1.59), no gene assigned. KEGG R07764; MetaNetX MNXR94883.
- H+ + NADPH + 3-oxo-cis-vacc-11-enoyl-[acyl-carrier protein] <=> NADP + (R)-3-hydroxy-cis-vacc-11-enoyl-[acyl-carrier protein] in the cytosol. 3-oxoacyl-[acyl-carrier-protein] reductase (n-C18:1) (EC 1.1.1.100), encoded by scaffold2_size492260_159.
- (R)-3-hydroxy-cis-vacc-11-enoyl-[acyl-carrier protein] => H2O + trans-3-cis-11-vacceoyl-[acyl-carrier protein] in the cytosol. 3-hydroxyacyl-[acyl-carrier-protein] dehydratase (n-C18:1) (EC 4.2.1.59), no gene assigned.
- H+ + NADH + trans-3-cis-11-vacceoyl-[acyl-carrier protein] <=> NAD + Octadecenoyl-ACP in the cytosol. enoyl-[acyl-carrier-protein] reductase (NADH) (n-C18:1) (EC 1.3.1.9), encoded by scaffold2_size492260_162.
- H+ + NADPH + trans-3-cis-11-vacceoyl-[acyl-carrier protein] <=> NADP + Octadecenoyl-ACP in the cytosol. enoyl-[acyl-carrier-protein] reductase (NADPH) (n-C18:1) (EC 1.3.1.10, 1.3.1.104, 1.3.1.39), encoded by scaffold2_size492260_162.

Genes: scaffold4_size319973_276, scaffold2_size492260_162, scaffold2_size492260_159, scaffold2_size492260_158, scaffold2_size492260_163, scaffold2_size492260_375, scaffold4_size319973_183, scaffold4_size319973_290

Subsystem: anteiso-branched-chain fatty acid biosynthesis